# Cardiolipin Biosynthesis CL(i-13:0/18:2(9Z,11Z)/i-14:0/i-18:0) (SMP0055094, PW056002)

Organism: Homo sapiens
Category: Disease

## Description
Cardiolipin (CL) is an important component of the inner mitochondrial membrane where it constitutes about 20% of the total lipid composition. It is essential for the optimal function of numerous enzymes that are involved in mitochondrial energy metabolism. (Wikipedia) Cardiolipin biosynthesis occurs mainly in the mitochondria, but there also exists an alternative synthesis route for CDP-diacylglycerol that takes place in the endoplasmic reticulum. This second route may supplement this pathway. All membrane-localized enzymes are coloured dark green in the image. First, dihydroxyacetone phosphate (or glycerone phosphate) from glycolysis is used by the cytosolic enzyme glycerol-3-phosphate dehydrogenase [NAD(+)] to synthesize sn-glycerol 3-phosphate. Second, the mitochondrial outer membrane enzyme glycerol-3-phosphate acyltransferase esterifies an acyl-group to the sn-1 position of sn-glycerol 3-phosphate to form 1-acyl-sn-glycerol 3-phosphate (lysophosphatidic acid or LPA). Third, the enzyme 1-acyl-sn-glycerol-3-phosphate acyltransferase converts LPA into phosphatidic acid (PA or 1,2-diacyl-sn-glycerol 3-phosphate) by esterifying an acyl-group to the sn-2 position of the glycerol backbone. PA is then transferred to the inner mitochondrial membrane to continue cardiolipin synthesis. Fourth, magnesium-dependent phosphatidate cytidylyltransferase catalyzes the conversion of PA into CDP-diacylglycerol. Fifth, CDP-diacylglycerol--glycerol-3-phosphate 3-phosphatidyltransferase synthesizes phosphatidylglycerophosphate (PGP). Sixth, phosphatidylglycerophosphatase and protein-tyrosine phosphatase dephosphorylates PGP to form phosphatidylglycerol (PG). Last, cardiolipin synthase catalyzes the synthesis of cardiolipin by transferring a phosphatidyl group from a second CDP-diacylglycerol to PG. It requires a divalent metal cation cofactor. Newly synthesized cardiolipins undergo remodeling, a process carried out by the enzyme tafazzin. A mutated tafazzin gene disrupts this post-synthetic remodeling and causes Barth syndrome (BTHS), an X-linked human disease (PMID: 16973164). BTHS patients seem to lack acyl specificity and consequently, many potential cardiolipin species can exist (PMID: 16226238).

## Reactions and transport
1. NADH + Dihydroxyacetone phosphate + Hydrogen Ion => NAD + Glycerol 3-phosphate; enzyme: Glycerol-3-phosphate dehydrogenase [NAD(+)], cytoplasmic (GPD1)
2. Isotridecanoyl-CoA + Glycerol 3-phosphate => Coenzyme A + LPA(i-13:0/0:0); enzyme: Glycerol-3-phosphate acyltransferase 1, mitochondrial (GPAM)
3. LPA(i-13:0/0:0) + (9Z,11Z)-Octadecadienoyl-CoA => PA(i-13:0/18:2(9Z,11Z)) + Coenzyme A; enzyme: 1-acyl-sn-glycerol-3-phosphate acyltransferase epsilon (AGPAT5)
4. PA(i-13:0/18:2(9Z,11Z)) + Cytidine triphosphate => CDP-DG(i-13:0/18:2(9Z,11Z)) + Pyrophosphate; enzyme: Phosphatidate cytidylyltransferase 2 (CDS2); EC 2.7.7.41
5. CDP-DG(i-13:0/18:2(9Z,11Z)) + Glycerol 3-phosphate => Cytidine monophosphate + PGP(i-13:0/18:2(9Z,11Z)); enzyme: CDP-diacylglycerol--glycerol-3-phosphate 3-phosphatidyltransferase, mitochondrial (PGS1); EC 2.7.8.5
6. Water + PGP(i-13:0/18:2(9Z,11Z)) => PG(i-13:0/18:2(9Z,11Z)) + Phosphate; enzyme: Phosphatidylglycerophosphatase and protein-tyrosine phosphatase 1 (PTPMT1)
7. CDP-DG(i-14:0/i-18:0) + PG(i-13:0/18:2(9Z,11Z)) => Cytidine monophosphate + CL(i-13:0/18:2(9Z,11Z)/i-14:0/i-18:0); enzyme: Cardiolipin synthase (CRLS1)

## Linked pathways
Glycolysis via Dihydroxyacetone phosphate

## Proteins
Phosphatidate cytidylyltransferase 2 (CDS2, O95674); Cardiolipin synthase (CRLS1, Q9UJA2); CDP-diacylglycerol--glycerol-3-phosphate 3-phosphatidyltransferase, mitochondrial (PGS1, Q32NB8); Glycerol-3-phosphate acyltransferase 1, mitochondrial (GPAM, Q9HCL2); Glycerol-3-phosphate dehydrogenase [NAD(+)], cytoplasmic (GPD1, P21695); Phosphatidylglycerophosphatase and protein-tyrosine phosphatase 1 (PTPMT1, Q8WUK0); 1-acyl-sn-glycerol-3-phosphate acyltransferase epsilon (AGPAT5, Q9NUQ2)

## Metabolites
(9Z,11Z)-Octadecadienoyl-CoA; CDP-DG(i-13:0/18:2(9Z,11Z)); CDP-DG(i-14:0/i-18:0); CL(i-13:0/18:2(9Z,11Z)/i-14:0/i-18:0); Coenzyme A; Cytidine monophosphate; Cytidine triphosphate; Dihydroxyacetone phosphate; Glycerol 3-phosphate; Hydrogen Ion; Isotridecanoyl-CoA; LPA(i-13:0/0:0); NAD; NADH; PA(i-13:0/18:2(9Z,11Z)); PG(i-13:0/18:2(9Z,11Z)); PGP(i-13:0/18:2(9Z,11Z)); Phosphate; Pyrophosphate; Water

## References
PMID 16678169, PMID 21173190, PMID 22409430, PMID 18238778, PMID 16460752, PMID 24549054, PMID 7772607, PMID 14702039, PMID 17974005